De Novo Triacylglycerol Biosynthesis TG(14:0/20:1(11Z)/22:2(13Z,16Z)) (SMP0064210, PW065220)

Organism: Mus musculus
Category: Metabolic

Summary:
A triglyceride (TG, triacylglycerol, TAG, or triacylglyceride) is an ester derived from glycerol and three fatty acids. Triglycerides are the main constituents of body fat in humans and other animals, as well as vegetable fat. They are also present in the blood to enable the bidirectional transference of adipose fat and blood glucose from the liver, and are a major component of human skin oils (Wikipedia). De novo biosynthesis of triglycerides is also known as the phosphatidic acid pathway, and it is mainly associated with the liver and adipose tissue. All membrane-localized enzymes are coloured dark green in the image. First, dihydroxyacetone phosphate (or glycerone phosphate) from glycolysis is used by the cytosolic enzyme glycerol-3-phosphate dehydrogenase [NAD(+)] to synthesize sn-glycerol 3-phosphate. Second, the mitochondrial outer membrane enzyme glycerol-3-phosphate acyltransferase esterifies an acyl-group to the sn-1 position of sn-glycerol 3-phosphate to form 1-acyl-sn-glycerol 3-phosphate (lysophosphatidic acid or LPA). The next three steps are localized to the endoplasmic reticulum membrane. The enzyme 1-acyl-sn-glycerol-3-phosphate acyltransferase converts LPA into phosphatidic acid (1,2-diacyl-sn-glycerol 3-phosphate) by esterifying an acyl-group to the sn-2 position of the glycerol backbone. Next, magnesium-dependent phosphatidate phosphatase catalyzes the conversion of phosphatidic acid into diacylglycerol. Last, the enzyme diacylglycerol O-acyltransferase synthesizes triacylglycerol from diacylglycerol and a fatty acyl-CoA.

Reactions:
1. NADH + Dihydroxyacetone phosphate + Hydrogen Ion => NAD + Glycerol 3-phosphate; enzyme: Glycerol-3-phosphate dehydrogenase [NAD(+)], cytoplasmic (Gpd1)
2. Tetradecanoyl-CoA + Glycerol 3-phosphate => Coenzyme A + LPA(14:0/0:0); enzyme: Glycerol-3-phosphate acyltransferase 1, mitochondrial (Gpam)
3. Transport: LPA(14:0/0:0) [Mitochondrial Outer Membrane] => LPA(14:0/0:0) [Endoplasmic Reticulum Membrane]
4. Gondoyl-CoA + LPA(14:0/0:0) => Coenzyme A + PA(14:0/20:1(11Z)); enzyme: 1-acyl-sn-glycerol-3-phosphate acyltransferase beta (Agpat2)
5. Water + PA(14:0/20:1(11Z)) => DG(14:0/20:1(11Z)/0:0) + Phosphate; enzyme: Phosphatidate phosphatase LPIN1 (Lpin1)
6. DG(14:0/20:1(11Z)/0:0) + Docosadienoyl-CoA => Coenzyme A + TG(14:0/20:1(11Z)/22:2(13Z,16Z)); enzyme: Diacylglycerol O-acyltransferase 1 (Dgat1)

Linked pathways:
Glycolysis via Dihydroxyacetone phosphate

Proteins:
Diacylglycerol O-acyltransferase 1 (Dgat1, Q9Z2A7); Glycerol-3-phosphate acyltransferase 1, mitochondrial (Gpam, Q61586); Phosphatidate phosphatase LPIN1 (Lpin1, Q91ZP3); 1-acyl-sn-glycerol-3-phosphate acyltransferase beta (Agpat2, Q8K3K7); Glycerol-3-phosphate dehydrogenase [NAD(+)], cytoplasmic (Gpd1, P13707)

Metabolites:
Coenzyme A; DG(14:0/20:1(11Z)/0:0); Dihydroxyacetone phosphate; Docosadienoyl-CoA; Glycerol 3-phosphate; Gondoyl-CoA; Hydrogen Ion; LPA(14:0/0:0); NAD; NADH; PA(14:0/20:1(11Z)); Phosphate; TG(14:0/20:1(11Z)/22:2(13Z,16Z)); Tetradecanoyl-CoA; Water